GCA_000026225.1 (dienerlab/2026_strain_course): hydrogen production VIII
Organism: an organism or community that the file does not name
5 reactions and 9 genes.

reaction | equation | compartment | EC | gene rule | PMID
hydrogen:ferredoxin oxidoreductase | 2 H+ + 2 Reducedferredoxin → 2 Oxidizedferredoxin + H2 | cytosol | 1.12.7.2 | CU928158_2_325 and (CU928158_2_326 or CU928158_2_637) and (CU928158_2_327 or CU928158_2_636 or CU928158_2_819) and CU928158_2_329 and (CU928158_2_330 or CU928158_2_630) | -
ferredoxin hydrogenase (chemiosmosis) | 4 H+ [cytosol] + 2 Reducedferredoxin [cytosol] ⇌ 2 H+ [extracellular space] + 2 Oxidizedferredoxin [cytosol] + H2 [cytosol] | several | 1.12.7.2 | CU928158_2_325 and (CU928158_2_326 or CU928158_2_637) and (CU928158_2_327 or CU928158_2_636 or CU928158_2_819) and CU928158_2_329 and (CU928158_2_330 or CU928158_2_630) | -
hydrogenase (ubiquinone-8: 2 protons) (periplasm) | 2 H+ [cytosol] + H2 [cytosol] + Ubiquinone-8 [cytosol] → 2 H+ [extracellular space] + Ubiquinol-8 [cytosol] | several | 1.12.7.2 | CU928158_2_325 and (CU928158_2_326 or CU928158_2_637) and (CU928158_2_327 or CU928158_2_636 or CU928158_2_819) and CU928158_2_329 and (CU928158_2_330 or CU928158_2_630) | -
Hydrogenase (menaquinone8: 2 protons) (periplasm) | 2 H+ [cytosol] + H2 [cytosol] + Menaquinone 8 [cytosol] → 2 H+ [extracellular space] + Menaquinol 8 [cytosol] | several | 1.12.7.2 | CU928158_2_325 and (CU928158_2_326 or CU928158_2_637) and (CU928158_2_327 or CU928158_2_636 or CU928158_2_819) and CU928158_2_329 and (CU928158_2_330 or CU928158_2_630) | -
Hydrogenase (Demethylmenaquinone-8: 2 protons) (periplasm) | 2 H+ [cytosol] + H2 [cytosol] + 2-Demethylmenaquinone 8 [cytosol] → 2 H+ [extracellular space] + 2-Demethylmenaquinol 8 [cytosol] | several | 1.12.7.2 | CU928158_2_325 and (CU928158_2_326 or CU928158_2_637) and (CU928158_2_327 or CU928158_2_636 or CU928158_2_819) and CU928158_2_329 and (CU928158_2_330 or CU928158_2_630) | -